D-Amino acid metabolism - Escherichia coli O145:H28 RM13514 (EHEC)
KEGG pathway ecoo00470
Organism: Escherichia coli O145:H28 RM13514 (EHEC) (Prokaryotes > Bacteria > Enterobacteria > Escherichia)
Genes are placed on KEGG's reference pathway by orthology. The organism may not use every step.
Class: Metabolism > Metabolism of other amino acids

Reactions:
- L-Arginine <=> D-Arginine (R00567, EC 5.1.1.10). Catalysed by amino-acid racemase: ygeA (ECRM13514_3705).
- L-Alanine <=> D-Alanine (R00401, EC 5.1.1.1). Catalysed by alanine racemase: dadX (ECRM13514_1542), alr (ECRM13514_5257).
- D-Alanine => D-Alanyl-D-alanine. ATP + 2 D-Alanine <=> ADP + Orthophosphate + D-Alanyl-D-alanine (R01150, EC 6.3.2.4). Catalysed by D-alanine-D-alanine ligase: ddl (ECRM13514_0096), ddl_2 (ECRM13514_0469).
- L-Glutamine <=> D-Glutamine (R00579, EC 5.1.1.10). Catalysed by amino-acid racemase: ygeA.
- D-Glutamine => D-Glutamate. D-Glutamine + H2O <=> D-Glutamate + Ammonia (R01579, EC 3.5.1.2). Catalysed by glutaminase: ybaS (ECRM13514_0358), yneH (ECRM13514_1866).
- D-Glutamate => UDP-N-acetylmuramoyl-L-alanyl-D-glutamate. ATP + UDP-N-acetylmuramoyl-L-alanine + D-Glutamate <=> ADP + Orthophosphate + UDP-N-acetylmuramoyl-L-alanyl-D-glutamate (R02783, EC 6.3.2.9). Catalysed by UDP-N-acetylmuramoylalanine--D-glutamate ligase: murD (ECRM13514_0092).
- N-Acetyl-D-glutamate <=> N-Acetyl-L-glutamate (R13097, EC 5.1.1.25). Catalysed by L-Ala-D/L-Glu epimerase / N-acetyl-D-glutamate racemase: ycjG (ECRM13514_1753).
- L-Glutamate <=> D-Glutamate (R00260, EC 5.1.1.3). Catalysed by glutamate racemase: murI (ECRM13514_5087).
- L-Serine <=> D-Serine (R00589, EC 5.1.1.10). Catalysed by amino-acid racemase: ygeA.
- D-Serine <=> Pyruvate. D-Serine <=> Pyruvate + Ammonia (R00221, EC 4.3.1.18). Catalysed by D-serine dehydratase: dsdA (ECRM13514_3190).
- L-Ornithine <=> D-Ornithine (R00672, EC 5.1.1.10). Catalysed by amino-acid racemase: ygeA.
- D-Phenylalanine => Phenylpyruvate. D-Phenylalanine + H2O + Quinone <=> Phenylpyruvate + Ammonia + Hydroquinone (R01374, EC 1.4.5.1). Catalysed by D-amino-acid dehydrogenase: dadA (ECRM13514_1541).
- L-Cysteine <=> D-Cysteine (R00903, EC 5.1.1.10). Catalysed by amino-acid racemase: ygeA.
- D-Cysteine => Pyruvate. D-Cysteine + H2O <=> Hydrogen sulfide + Ammonia + Pyruvate (R01874, EC 4.4.1.15). Catalysed by D-cysteine desulfhydrase: yedO (ECRM13514_2478).
- LL-2,6-Diaminoheptanedioate <=> meso-2,6-Diaminoheptanedioate (R02735, EC 5.1.1.7). Catalysed by diaminopimelate epimerase: dapF (ECRM13514_4874).
- meso-2,6-Diaminoheptanedioate => L-Lysine. meso-2,6-Diaminoheptanedioate <=> L-Lysine + CO2 (R00451, EC 4.1.1.20). Catalysed by diaminopimelate decarboxylase: lysA (ECRM13514_3703).
- L-Lysine <=> D-Lysine (R00460, EC 5.1.1.10). Catalysed by amino-acid racemase: ygeA.
